# Pentose phosphate pathway - Rhizobium leguminosarum bv. trifolii WSM2304
KEGG pathway rlt00030
Organism: Rhizobium leguminosarum bv. trifolii WSM2304 (Prokaryotes > Bacteria > Alphaproteobacteria > Rhizobium)
Derived from the reference map by orthology, which does not show that the pathway is active here.
Only part of this genome's gene assignments is listed here.
Class: Metabolism > Carbohydrate metabolism

Pentose phosphate pathway (Pentose phosphate cycle) (module M00004, complete in this genome):
Step 1: beta-D-Glucose 6-phosphate => D-Glucono-1,5-lactone 6-phosphate. beta-D-Glucose 6-phosphate + NADP+ <=> D-Glucono-1,5-lactone 6-phosphate + NADPH + H+ (R02736, EC 1.1.1.363, 1.1.1.49). Catalysed by glucose-6-phosphate 1-dehydrogenase: Rleg2_0363, Rleg2_0826, Rleg2_4766. Alternatively: beta-D-Glucose 6-phosphate + NAD+ <=> D-Glucono-1,5-lactone 6-phosphate + NADH + H+ (R10907, EC 1.1.1.363). Catalysed by glucose-6-phosphate 1-dehydrogenase: Rleg2_0363, Rleg2_0826, Rleg2_4766.
Step 2: D-Glucono-1,5-lactone 6-phosphate => 6-Phospho-D-gluconate. D-Glucono-1,5-lactone 6-phosphate + H2O <=> 6-Phospho-D-gluconate (R02035, EC 3.1.1.31). Catalysed by 6-phosphogluconolactonase: Rleg2_0362.
Step 3: 6-Phospho-D-gluconate => D-Ribulose 5-phosphate. 6-Phospho-D-gluconate + NADP+ <=> D-Ribulose 5-phosphate + CO2 + NADPH + H+ (R01528, EC 1.1.1.44). Catalysed by 6-phosphogluconate dehydrogenase: Rleg2_2107, Rleg2_3229. Alternatively: 6-Phospho-D-gluconate + NAD+ <=> D-Ribulose 5-phosphate + CO2 + NADH + H+ (R10221, EC 1.1.1.343). Catalysed by 6-phosphogluconate dehydrogenase: Rleg2_2107, Rleg2_3229.
Step 4: D-Ribulose 5-phosphate <=> D-Xylulose 5-phosphate (R01529, EC 5.1.3.1). Catalysed by ribulose-phosphate 3-epimerase: Rleg2_1918, Rleg2_5488.
Step 5: From the product of step 3: D-Ribulose 5-phosphate <=> D-Ribose 5-phosphate. D-Ribose 5-phosphate <=> D-Ribulose 5-phosphate (R01056, EC 5.3.1.6). Catalysed by ribose 5-phosphate isomerase A: Rleg2_2013.
Step 6: D-Ribose 5-phosphate + D-Xylulose 5-phosphate <=> Sedoheptulose 7-phosphate + D-Glyceraldehyde 3-phosphate. Sedoheptulose 7-phosphate + D-Glyceraldehyde 3-phosphate <=> D-Ribose 5-phosphate + D-Xylulose 5-phosphate (R01641, EC 2.2.1.1). Catalysed by transketolase: Rleg2_2032, Rleg2_2033, Rleg2_3236.
Step 7: Sedoheptulose 7-phosphate + D-Glyceraldehyde 3-phosphate <=> D-Erythrose 4-phosphate + D-Fructose 6-phosphate (R08575, EC 2.2.1.2). Catalysed by transaldolase: Rleg2_3437.
Step 8: D-Erythrose 4-phosphate + D-Xylulose 5-phosphate <=> D-Fructose 6-phosphate + D-Glyceraldehyde 3-phosphate. D-Fructose 6-phosphate + D-Glyceraldehyde 3-phosphate <=> D-Erythrose 4-phosphate + D-Xylulose 5-phosphate (R01067, EC 2.2.1.1). Catalysed by transketolase: Rleg2_2032, Rleg2_2033, Rleg2_3236.
Step 9: D-Fructose 6-phosphate <=> alpha-D-Glucose 6-phosphate. alpha-D-Glucose 6-phosphate <=> D-Fructose 6-phosphate (R13199, EC 5.3.1.9). Catalysed by glucose-6-phosphate isomerase: Rleg2_0137; glucose-6-phosphate isomerase, archaeal: Rleg2_3842.
Step 10: alpha-D-Glucose 6-phosphate <=> beta-D-Glucose 6-phosphate (R02739, EC 5.3.1.9). Catalysed by glucose-6-phosphate isomerase: Rleg2_0137; glucose-6-phosphate isomerase, archaeal: Rleg2_3842.

Entner-Doudoroff pathway, glucose-6P => glyceraldehyde-3P + pyruvate (module M00008, complete in this genome):
Step 1: beta-D-Glucose 6-phosphate => D-Glucono-1,5-lactone 6-phosphate. Reaction R02736 (Rleg2_0363, Rleg2_0826, Rleg2_4766), as in step 1 of module M00004.
Step 2: D-Glucono-1,5-lactone 6-phosphate => 6-Phospho-D-gluconate. Reaction R02035 (Rleg2_0362), as in step 2 of module M00004.
Step 3: 6-Phospho-D-gluconate => 2-Dehydro-3-deoxy-6-phospho-D-gluconate. 6-Phospho-D-gluconate <=> 2-Dehydro-3-deoxy-6-phospho-D-gluconate + H2O (R02036, EC 4.2.1.12). Catalysed by phosphogluconate dehydratase: Rleg2_0361.
Step 4: 2-Dehydro-3-deoxy-6-phospho-D-gluconate <=> D-Glyceraldehyde 3-phosphate + Pyruvate (R05605, EC 4.1.2.14). Catalysed by 2-dehydro-3-deoxyphosphogluconate aldolase / (4S)-4-hydroxy-2-oxoglutarate aldolase: Rleg2_3397.

Further reactions:
  D-Fructose 1,6-bisphosphate <=> D-Glyceraldehyde 3-phosphate. D-Fructose 1,6-bisphosphate <=> Glycerone phosphate + D-Glyceraldehyde 3-phosphate (R01068, EC 4.1.2.13). Catalysed by fructose-bisphosphate aldolase, class I: Rleg2_3242; fructose-bisphosphate aldolase, class I: Rleg2_5482.
  D-Ribose 5-phosphate <=> 5-Phospho-alpha-D-ribose 1-diphosphate. ATP + D-Ribose 5-phosphate <=> AMP + 5-Phospho-alpha-D-ribose 1-diphosphate (R01049, EC 2.7.6.1). Catalysed by ribose-phosphate pyrophosphokinase: Rleg2_2763.
  2-Dehydro-3-deoxy-D-gluconate => 2-Dehydro-3-deoxy-6-phospho-D-gluconate. ATP + 2-Dehydro-3-deoxy-D-gluconate <=> ADP + 2-Dehydro-3-deoxy-6-phospho-D-gluconate (R01541, EC 2.7.1.45). Catalysed by 2-dehydro-3-deoxygluconokinase: Rleg2_2840.
  D-Xylulose 5-phosphate => D-Glyceraldehyde 3-phosphate. D-Xylulose 5-phosphate + Orthophosphate <=> Acetyl phosphate + D-Glyceraldehyde 3-phosphate + H2O (R01621, EC 4.1.2.9). Catalysed by xylulose-5-phosphate/fructose-6-phosphate phosphoketolase: Rleg2_3180.
  D-Fructose 6-phosphate <=> D-Fructose 1,6-bisphosphate. Diphosphate + D-Fructose 6-phosphate <=> Orthophosphate + D-Fructose 1,6-bisphosphate (R00764, EC 2.7.1.90). Catalysed by diphosphate-dependent phosphofructokinase: Rleg2_2609.
  alpha-D-Glucose 6-phosphate <=> beta-D-Fructose 6-phosphate (R02740, EC 5.3.1.9). Catalysed by glucose-6-phosphate isomerase: Rleg2_0137; glucose-6-phosphate isomerase, archaeal: Rleg2_3842.
  D-Gluconic acid => 6-Phospho-D-gluconate. ATP + D-Gluconic acid <=> ADP + 6-Phospho-D-gluconate (R01737, EC 2.7.1.12). Catalysed by gluconokinase: Rleg2_0395, Rleg2_4512.
  D-Glycerate => 2-Phospho-D-glycerate. D-Glycerate + ATP <=> 2-Phospho-D-glycerate + ADP (R08572, EC 2.7.1.165). Catalysed by glycerate 2-kinase: Rleg2_1461.
  D-Glucono-1,5-lactone => D-Gluconic acid. D-Glucono-1,5-lactone + H2O <=> D-Gluconic acid (R01519, EC 3.1.1.17). Catalysed by gluconolactonase: Rleg2_3486, Rleg2_4507, Rleg2_5734.
  D-Ribose <=> D-Ribose 5-phosphate. ATP + D-Ribose <=> ADP + D-Ribose 5-phosphate (R01051, EC 2.7.1.15). Catalysed by ribokinase: Rleg2_0053, Rleg2_6387.
  alpha-D-Ribose 1-phosphate <=> D-Ribose 5-phosphate (R01057, EC 5.4.2.2, 5.4.2.7). Catalysed by phosphoglucomutase: Rleg2_3351; phosphopentomutase: Rleg2_4181.
  2-Deoxy-D-ribose 1-phosphate <=> 2-Deoxy-D-ribose 5-phosphate (R02749, EC 5.4.2.7). Catalysed by phosphopentomutase: Rleg2_4181.
  2-Deoxy-D-ribose 5-phosphate <=> D-Glyceraldehyde 3-phosphate. 2-Deoxy-D-ribose 5-phosphate <=> D-Glyceraldehyde 3-phosphate + Acetaldehyde (R01066, EC 4.1.2.4). Catalysed by deoxyribose-phosphate aldolase: Rleg2_4176.
  Deoxyribose <=> 2-Deoxy-D-ribose 5-phosphate. 2-Deoxy-D-ribose 5-phosphate + ADP <=> Deoxyribose + ATP (R02750, EC 2.7.1.15). Catalysed by ribokinase: Rleg2_0053, Rleg2_6387.
  D-Glucose => D-Glucono-1,5-lactone. D-Glucose + Ubiquinone <=> D-Glucono-1,5-lactone + Ubiquinol (R06620, EC 1.1.5.2). Catalysed by quinoprotein glucose dehydrogenase: Rleg2_0856.
  D-Ribose 1,5-bisphosphate => 5-Phospho-alpha-D-ribose 1-diphosphate. D-Ribose 1,5-bisphosphate + ATP <=> 5-Phospho-alpha-D-ribose 1-diphosphate + ADP (R06836, EC 2.7.4.23). Catalysed by ribose 1,5-bisphosphokinase: Rleg2_4111.
  D-Glucosaminate-6-phosphate => 2-Dehydro-3-deoxy-6-phospho-D-gluconate. D-Glucosaminate-6-phosphate <=> 2-Dehydro-3-deoxy-6-phospho-D-gluconate + Ammonia (R10408, EC 4.3.1.29). Catalysed by D-glucosaminate-6-phosphate ammonia-lyase: Rleg2_5759.

Modules complete in this genome:
  Glucuronate degradation, glucuronate => pyruvate + glyceraldehyde-3P (M00061)
  Pentose phosphate pathway (Pentose phosphate cycle) (M00004)
  PRPP biosynthesis, ribose-5P => PRPP (M00005)
  Pentose phosphate pathway, oxidative phase, glucose-6P => ribulose-5P (M00006)
  Pentose phosphate pathway, non-oxidative phase, fructose-6P => ribose-5P (M00007)
  Entner-Doudoroff pathway, glucose-6P => glyceraldehyde-3P + pyruvate (M00008)
